AGORA2 Staphylococcus aureus subsp aureus MRGR3: Citric acid cycle
Organism: Staphylococcus aureus subsp aureus MRGR3
23 reactions and 21 genes.

1. aconitase (half-reaction A, Citrate hydro-lyase), EC 4.2.1.3
   Citrate <-> cis-Aconitate + H2O  (cytosol)
   Genes: MRGR3_RS08905 and unknown gene

2. aconitase (half-reaction B, Isocitrate hydro-lyase), EC 4.2.1.3
   cis-Aconitate + H2O <-> Isocitrate  (cytosol)
   Genes: unknown gene and MRGR3_RS08905

3. isocitrate dehydrogenase NAD irreversible
   Isocitrate + NAD+ -> 2-Oxoglutarate + CO2 + NADH  (cytosol)

4. 2-oxoglutarate synthase (rev), EC 1.2.7.3
   CO2 + Reduced ferredoxin + Succinyl-CoA <-> 2-Oxoglutarate + CoA + Oxidized ferredoxin + H+  (cytosol)
   Genes: 1137133.3.174_14.peg

5. 2-oxoglutarate dehydrogenase, EC 1.2.4.2
   2-Oxoglutarate + H+ + Thiamine diphosphate -> 3-Carboxy-1-hydroxypropyl-ThPP + CO2  (cytosol)
   Genes: 1137133.3.1985_11.peg or 1137133.3.1986_12.peg

6. 3-Carboxy-1-hydroxypropyl-ThPP:lipoamide, EC 1.2.4.2
   3-Carboxy-1-hydroxypropyl-ThPP + lipoamide <-> S-Succinyldihydrolipoamide + Thiamine diphosphate  (cytosol)
   Genes: 1137133.3.1985_11.peg or 1137133.3.1986_12.peg

7. Isocitrate Dehydrogenase (NADP), EC 1.1.1.42
   Isocitrate + NADP+ -> 2-Oxoglutarate + CO2 + NADPH  (cytosol)
   Genes: 1137133.3.1919_7.peg

8. Oxaloacetate synthase, reversible, EC 2.3.3.1, 2.3.3.3, 4.1.3.7
   Citrate + CoA + H+ <-> Acetyl-CoA + H2O + Oxaloacetate  (cytosol)
   Genes: 1137133.3.1918.peg

9. Malate Dehydrogenase, EC 1.1.1.299, 1.1.1.37
   L-malate + NAD+ <-> H+ + NADH + Oxaloacetate  (cytosol)
   Genes: 1137133.3.1060_38.peg or 1137133.3.2684_38.peg

10. phosphoenolpyruvate carboxykinase, EC 4.1.1.49
   ATP + Oxaloacetate -> ADP + CO2 + Phosphoenolpyruvate  (cytosol)
   Genes: 1137133.3.2073_20.peg

11. succinate dehyrdogenase, EC 1.3.99.1
   FADH2 + Ubiquinone-8 <-> FAD + Ubiquinol-8  (cytosol)
   Genes: (MRGR3_RS10410 and MRGR3_RS10415) or MRGR3_RS10405

12. fumarate reductase, EC 1.3.99.1
   Fumarate + Menaquinol 8 -> Menaquinone 8 + Succinate  (cytosol)
   Genes: 1137133.3.1262_23.peg

13. Malate dehydrogenase (menaquinone 8 as acceptor), EC 1.1.5.4
   L-malate + Menaquinone 8 -> Menaquinol 8 + Oxaloacetate  (cytosol)
   Genes: 1137133.3.2201_40.peg

14. succinate dehydrogenase (irreversible) (menaquinone8)
   Menaquinone 8 + Succinate -> Fumarate + Menaquinol 8  (cytosol)
   Genes: 1137133.3.1260_32.peg or 1137133.3.1261_27.peg

15. fumarate reductase, EC 1.3.99.1
   2-Demethylmenaquinol 8 + Fumarate -> 2-Demethylmenaquinone 8 + Succinate  (cytosol)
   Genes: 1137133.3.1262_23.peg

16. succinate dehydrogenase, EC 1.3.5.2
   FAD + Succinate <-> FADH2 + Fumarate  (cytosol)
   Genes: MRGR3_RS10410 and MRGR3_RS10415 and MRGR3_RS10405

17. fumarate reductase, EC 1.3.99.1
   Fumarate + Ubiquinol-8 -> Ubiquinone-8 + Succinate  (cytosol)

18. succinate dehydrogenase (irreversible), EC 1.3.5.2
   Ubiquinone-8 + Succinate -> Fumarate + Ubiquinol-8  (cytosol)
   Genes: 1137133.3.1260_32.peg or 1137133.3.1261_27.peg

19. Fumarase, EC 4.2.1.2
   Fumarate + H2O <-> L-malate  (cytosol)
   Genes: 1137133.3.2061_36.peg

20. (S)-Malate:FAD oxidoreductase, irreversible
   FAD + L-malate -> FADH2 + Oxaloacetate  (cytosol)
   Genes: MRGR3_RS15440 or MRGR3_RS09380

21. Malate dehydrogenase (ubiquinone 8 as acceptor), EC 1.1.5.4
   L-malate + Ubiquinone-8 -> Oxaloacetate + Ubiquinol-8  (cytosol)
   Genes: 1137133.3.2201_40.peg

22. succinyl-CoA synthetase (ADP-forming), EC 6.2.1.5
   ATP + CoA + Succinate <-> ADP + phosphate + Succinyl-CoA  (cytosol)
   Genes: 1137133.3.130_21.peg or 1137133.3.131_20.peg

23. succinyl-CoA:enzyme N6-(dihydrolipoyl)lysine S-succinyltransferase, irreversible
   dihydrolipoamide + Succinyl-CoA -> S-Succinyldihydrolipoamide + CoA  (cytosol)
   Genes: 1137133.3.1985_11.peg or 1137133.3.1986_12.peg

Genes: 1137133.3.1985_11.peg, 1137133.3.1986_12.peg, MRGR3_RS08905, 1137133.3.1262_23.peg, 1137133.3.2061_36.peg, 1137133.3.1919_7.peg, MRGR3_RS15440, MRGR3_RS09380, 1137133.3.1060_38.peg, 1137133.3.2684_38.peg, 1137133.3.2201_40.peg, 1137133.3.1918.peg, 1137133.3.174_14.peg, 1137133.3.2073_20.peg, MRGR3_RS10410, MRGR3_RS10415, MRGR3_RS10405, 1137133.3.1260_32.peg, 1137133.3.1261_27.peg, 1137133.3.130_21.peg, 1137133.3.131_20.peg